Lactobacillus rhamnosus strain Lrh46 (Tjmoutinho/Lactobacillus): Terpenoid backbone biosynthesis
Organism: Lacticaseibacillus rhamnosus
9 reactions and 11 genes.
The model file names no subsystems; reactions are grouped by the subsystem or pathway that their identifiers have in BiGG, VMH, KEGG or MetaCyc, so a group may be only a fragment of its pathway.

1. ATP:(R)-mevalonate 5-phosphotransferase, EC 2.7.1.36
   ATP + Mevalonic acid <=> ADP + H+ + 5-phosphomevalonate  (cytosol)
   Genes: 47715_._281_._peg_._1672 or 47715_._281_._peg_._821

2. ATP:(R)-5-phosphomevalonate phosphotransferase, EC 2.7.4.2
   ATP + H+ + 5-phosphomevalonate <=> ADP + 5-diphosphomevalonate  (cytosol)
   Genes: 47715_._281_._peg_._268

3. ATP:(R)-5-diphosphomevalonate carboxy-lyase (adding ATP; isopentenyl-diphosphate-forming), EC 4.1.1.33
   ATP + 5-diphosphomevalonate => ADP + Phosphate + CO2 + Isopentenyldiphosphate  (cytosol)
   Genes: 47715_._281_._peg_._1673

4. trans,trans-Farnesyl-diphosphate:isopentenyl-diphosphate farnesyltranstransferase, EC 2.5.1.29
   Isopentenyldiphosphate + Farnesyldiphosphate => PPi + H+ + Geranylgeranyl diphosphate  (cytosol)
   Genes: (47715_._281_._peg_._2146 or 47715_._281_._peg_._2273) or 47715_._281_._peg_._2147

5. Isopentenyl-diphosphate delta3-delta2-isomerase, EC 5.3.3.2
   Isopentenyldiphosphate <=> DMAPP  (cytosol)
   Genes: 47715_._281_._peg_._1674

6. Dimethylallyl-diphosphate:isopentenyl-diphosphate, EC 2.5.1.1
   Isopentenyldiphosphate + DMAPP => PPi + H+ + Geranyldiphosphate  (cytosol)
   Genes: 47715_._281_._peg_._1431

7. Geranyl-diphosphate:isopentenyl-diphosphate geranyltrans-transferase, EC 2.5.1.10
   Isopentenyldiphosphate + Geranyldiphosphate => PPi + H+ + Farnesyldiphosphate  (cytosol)
   Genes: 47715_._281_._peg_._1431 or 47715_._281_._peg_._1431

8. Undecaprenyl diphosphate synthase, EC 2.5.1.31
   8 Isopentenyldiphosphate + Farnesyldiphosphate <=> 8 PPi + 8 H+ + Bactoprenyl diphosphate  (cytosol)
   Genes: 47715_._281_._peg_._1778

9. (R)-Mevalonate:NAD+ oxidoreductase (CoA-acetylating), EC 1.1.1.88
   2 NAD + CoA + Mevalonic acid <=> 2 NADH + 2 H+ + HMG-CoA  (cytosol)
   Genes: 47715_._281_._peg_._3005